Cardiolipin Biosynthesis CL(22:5(7Z,10Z,13Z,16Z,19Z)/18:4(6Z,9Z,12Z,15Z)/22:5(7Z,10Z,13Z,16Z,19Z)/22:5(7Z,10Z,13Z,16Z,19Z)) (SMP0709157)

Organism: Rattus norvegicus
Category: Metabolite Pathway / Metabolic

Description:
Cardiolipin (CL) is an important component of the inner mitochondrial membrane where it constitutes about 20% of the total lipid composition. It is essential for the optimal function of numerous enzymes that are involved in mitochondrial energy metabolism (Wikipedia). Cardiolipin biosynthesis occurs mainly in the mitochondria, but there also exists an alternative synthesis route for CDP-diacylglycerol that takes place in the endoplasmic reticulum. This second route may supplement this pathway. All membrane-localized enzymes are coloured dark green in the image. First, dihydroxyacetone phosphate (or glycerone phosphate) from glycolysis is used by the cytosolic enzyme glycerol-3-phosphate dehydrogenase [NAD(+)] to synthesize sn-glycerol 3-phosphate. Second, the mitochondrial outer membrane enzyme glycerol-3-phosphate acyltransferase esterifies an acyl-group to the sn-1 position of sn-glycerol 3-phosphate to form 1-acyl-sn-glycerol 3-phosphate (lysophosphatidic acid or LPA). Third, the enzyme 1-acyl-sn-glycerol-3-phosphate acyltransferase converts LPA into phosphatidic acid (PA or 1,2-diacyl-sn-glycerol 3-phosphate) by esterifying an acyl-group to the sn-2 position of the glycerol backbone. PA is then transferred to the inner mitochondrial membrane to continue cardiolipin synthesis. Fourth, magnesium-dependent phosphatidate cytidylyltransferase catalyzes the conversion of PA into CDP-diacylglycerol. Fifth, CDP-diacylglycerol--glycerol-3-phosphate 3-phosphatidyltransferase synthesizes phosphatidylglycerophosphate (PGP). Sixth, phosphatidylglycerophosphatase and protein-tyrosine phosphatase dephosphorylates PGP to form phosphatidylglycerol (PG). Last, cardiolipin synthase catalyzes the synthesis of cardiolipin by transferring a phosphatidyl group from a second CDP-diacylglycerol to PG. It requires a divalent metal cation cofactor.

References:
PMID 15057822, PMID 22673903, PMID 15489334, PMID 15632090